Pathway: Valine, leucine and isoleucine biosynthesis - Burkholderia vietnamiensis LMG 10929
KEGG pathway bve00290
Organism: Burkholderia vietnamiensis LMG 10929 (Prokaryotes > Bacteria > Betaproteobacteria > Burkholderia)
The steps and any description are KEGG's general ones. This genome's genes are matched to them by orthology.
Class: Metabolism > Amino acid metabolism

Valine/isoleucine biosynthesis, pyruvate => valine / 2-oxobutanoate => isoleucine (module M00019, complete in this genome):
Step 1: Pyruvate => (S)-2-Acetolactate. (S)-2-Acetolactate + CO2 <=> 2 Pyruvate (R00226, EC 2.2.1.6). Catalysed by acetolactate synthase I/II/III large subunit: AK36_5074, AK36_4526, AK36_624, ilvB (AK36_1617); acetolactate synthase I/III small subunit: ilvN (AK36_1618).
Step 2: (S)-2-Acetolactate <=> 3-Hydroxy-3-methyl-2-oxobutanoic acid (R05071, EC 1.1.1.86). Catalysed by ketol-acid reductoisomerase: ilvC (AK36_1619).
Step 3: 3-Hydroxy-3-methyl-2-oxobutanoic acid <=> (R)-2,3-Dihydroxy-3-methylbutanoate. (R)-2,3-Dihydroxy-3-methylbutanoate + NADP+ <=> 3-Hydroxy-3-methyl-2-oxobutanoic acid + NADPH + H+ (R04440, EC 1.1.1.86). Catalysed by ketol-acid reductoisomerase: ilvC.
Alternative to steps 2-3: (S)-2-Acetolactate => (R)-2,3-Dihydroxy-3-methylbutanoate. (R)-2,3-Dihydroxy-3-methylbutanoate + NADP+ <=> (S)-2-Acetolactate + NADPH + H+ (R04439, EC 1.1.1.86). Catalysed by ketol-acid reductoisomerase: ilvC.
Step 4: (R)-2,3-Dihydroxy-3-methylbutanoate => 3-Methyl-2-oxobutanoic acid. (R)-2,3-Dihydroxy-3-methylbutanoate <=> 3-Methyl-2-oxobutanoic acid + H2O (R04441, EC 4.2.1.9). Catalysed by dihydroxy-acid dehydratase: ilvD (AK36_4221).
Step 5: 3-Methyl-2-oxobutanoic acid => L-Valine. L-Valine + 2-Oxoglutarate <=> 3-Methyl-2-oxobutanoic acid + L-Glutamate (R01214, EC 2.6.1.42). Catalysed by branched-chain amino acid aminotransferase: ilvE (AK36_1277).
Step 6: New starting compound: 2-Oxobutanoate => (S)-2-Aceto-2-hydroxybutanoate. Pyruvate + 2-Oxobutanoate <=> (S)-2-Aceto-2-hydroxybutanoate + CO2 (R08648, EC 2.2.1.6). Catalysed by acetolactate synthase I/II/III large subunit: AK36_5074, AK36_4526, AK36_624, ilvB; acetolactate synthase I/III small subunit: ilvN.
Step 7: (S)-2-Aceto-2-hydroxybutanoate <=> (R)-3-Hydroxy-3-methyl-2-oxopentanoate (R05069, EC 1.1.1.86). Catalysed by ketol-acid reductoisomerase: ilvC.
Step 8: (R)-3-Hydroxy-3-methyl-2-oxopentanoate <=> (R)-2,3-Dihydroxy-3-methylpentanoate. (R)-2,3-Dihydroxy-3-methylpentanoate + NADP+ <=> (R)-3-Hydroxy-3-methyl-2-oxopentanoate + NADPH + H+ (R05068, EC 1.1.1.86). Catalysed by ketol-acid reductoisomerase: ilvC.
Step 9: (R)-2,3-Dihydroxy-3-methylpentanoate => (S)-3-Methyl-2-oxopentanoic acid. (R)-2,3-Dihydroxy-3-methylpentanoate <=> (S)-3-Methyl-2-oxopentanoic acid + H2O (R05070, EC 4.2.1.9). Catalysed by dihydroxy-acid dehydratase: ilvD.
Step 10: (S)-3-Methyl-2-oxopentanoic acid => L-Isoleucine. L-Isoleucine + 2-Oxoglutarate <=> (S)-3-Methyl-2-oxopentanoic acid + L-Glutamate (R02199, EC 2.6.1.42). Catalysed by branched-chain amino acid aminotransferase: ilvE.

Leucine biosynthesis, 2-oxoisovalerate => 2-oxoisocaproate (module M00432, complete in this genome):
Step 1: 3-Methyl-2-oxobutanoic acid + Acetyl-CoA => alpha-Isopropylmalate. alpha-Isopropylmalate + CoA <=> Acetyl-CoA + 3-Methyl-2-oxobutanoic acid + H2O (R01213, EC 2.3.3.13). Catalysed by 2-isopropylmalate synthase: leuA (AK36_1086), leuA (AK36_1622).
Step 2: alpha-Isopropylmalate <=> (2R,3S)-3-Isopropylmalate. alpha-Isopropylmalate <=> 2-Isopropylmaleate + H2O (R03968, EC 4.2.1.33). Catalysed by 3-isopropylmalate/(R)-2-methylmalate dehydratase large subunit: leuC (AK36_4382); 3-isopropylmalate/(R)-2-methylmalate dehydratase small subunit: leuD (AK36_4381). Then: (2R,3S)-3-Isopropylmalate <=> 2-Isopropylmaleate + H2O (R04001, EC 4.2.1.33). Catalysed by 3-isopropylmalate/(R)-2-methylmalate dehydratase large subunit: leuC; 3-isopropylmalate/(R)-2-methylmalate dehydratase small subunit: leuD.
Step 3: (2R,3S)-3-Isopropylmalate => 4-Methyl-2-oxopentanoate. (2R,3S)-3-Isopropylmalate + NAD+ <=> (2S)-2-Isopropyl-3-oxosuccinate + NADH + H+ (R04426, EC 1.1.1.85). Catalysed by 3-isopropylmalate dehydrogenase: leuB (AK36_4380). Then: 4-Methyl-2-oxopentanoate + CO2 <=> (2S)-2-Isopropyl-3-oxosuccinate (R01652). Non-enzymatic.

Isoleucine biosynthesis, pyruvate => 2-oxobutanoate (module M00535, partly present):
Step 1: Pyruvate => (R)-2-Methylmalate. Reaction R07399. No gene is listed for this step.
Step 2: (R)-2-Methylmalate => 2-Methylmaleate. (R)-2-Methylmalate <=> 2-Methylmaleate + H2O (R03896, EC 4.2.1.35). Catalysed by 3-isopropylmalate/(R)-2-methylmalate dehydratase large subunit: leuC; 3-isopropylmalate/(R)-2-methylmalate dehydratase small subunit: leuD.
Step 3: 2-Methylmaleate => D-erythro-3-Methylmalate. 2-Methylmaleate + H2O <=> D-erythro-3-Methylmalate (R03898, EC 4.2.1.35). Catalysed by 3-isopropylmalate/(R)-2-methylmalate dehydratase large subunit: leuC; 3-isopropylmalate/(R)-2-methylmalate dehydratase small subunit: leuD.
Step 4: D-erythro-3-Methylmalate => 2-Oxobutanoate. 2-Oxobutanoate + CO2 + NADH + H+ <=> D-erythro-3-Methylmalate + NAD+ (R00994, EC 1.1.1.85). Catalysed by 3-isopropylmalate dehydrogenase: leuB.

Further reactions:
L-Threonine => 2-Oxobutanoate. L-Threonine <=> 2-Oxobutanoate + Ammonia (R00996, EC 4.3.1.19). Catalysed by threonine dehydratase: ilvA (AK36_1160), ilvA (AK36_3740), psdht (AK36_1932); L-serine/L-threonine ammonia-lyase: AK36_2689.
3-Methyl-2-oxobutanoic acid <=> L-Valine. L-Valine + Pyruvate <=> 3-Methyl-2-oxobutanoic acid + L-Alanine (R01215, EC 2.6.1.66). Catalysed by alanine-synthesizing transaminase: AK36_2062.
L-Leucine <=> 4-Methyl-2-oxopentanoate. L-Leucine + 2-Oxoglutarate <=> 4-Methyl-2-oxopentanoate + L-Glutamate (R01090, EC 2.6.1.42). Catalysed by branched-chain amino acid aminotransferase: ilvE.

Compounds on the reference map, across all species:
Pyruvate; Acetyl-CoA; 2-Oxobutanoate; L-Leucine; 3-Methyl-2-oxobutanoic acid; L-Valine; L-Threonine; 4-Methyl-2-oxopentanoate; L-Isoleucine; (S)-3-Methyl-2-oxopentanoic acid; 2-Methylmaleate; alpha-Isopropylmalate; (R)-2-Methylmalate; 2-Isopropylmaleate; 3-Hydroxy-3-methyl-2-oxobutanoic acid; (2S)-2-Isopropyl-3-oxosuccinate; (R)-2,3-Dihydroxy-3-methylbutanoate; (2R,3S)-3-Isopropylmalate; (S)-2-Aceto-2-hydroxybutanoate; (R)-2,3-Dihydroxy-3-methylpentanoate; (S)-2-Acetolactate; D-erythro-3-Methylmalate; (R)-3-Hydroxy-3-methyl-2-oxopentanoate

Modules complete in this genome:
Valine/isoleucine biosynthesis, pyruvate => valine / 2-oxobutanoate => isoleucine (M00019)
Isoleucine biosynthesis, threonine => 2-oxobutanoate => isoleucine (M00570)
Leucine biosynthesis, 2-oxoisovalerate => 2-oxoisocaproate (M00432)

Related pathways:
Glycine, serine and threonine metabolism; Valine, leucine and isoleucine degradation; Pyruvate metabolism
